1310.5 (emmamglass/ProbioticsAndWomensHealth): Metabolism of xenobiotics by cytochrome P450
Organism: Streptococcus sobrinus
20 reactions and 4 genes.
The model file names no subsystems; reactions are grouped by the subsystem or pathway that their identifiers have in BiGG, VMH, KEGG or MetaCyc, so a group may be only a fragment of its pathway.
Gene identifiers with a prefix, such as lpt:zj316_0295, appear to be sequence matches in KEGG and can belong to other species.

1. Trichloroethanol:NAD+ oxidoreductase (rxn32682_c), EC 1.1.1.1
   Chloral hydrate + NADH + H+ <=> Trichloroethanol + H2O + NAD  (cytosol)
   Genes: lpt:zj316_0295 or smu:SMU_1867c

2. glutathione-S-transferase (rxn16246_c), EC 2.5.1.18
   2,3-Epoxyaflatoxin B1 + GSH <=> Aflatoxin B1exo-8,9-epoxide-GSH  (cytosol)
   Genes: sar:SAR0971 or sjp:SJA_C1-19860

3. 1,1-Dichloroethylene-Epoxide:Glutathione S-(Chloroepoxyethyl)Transferase [2-(S-Glutathionyl)Acetyl-Chloride-Forming] (rxn04895_c), EC 2.5.1.18
   2,2-Dichlorooxirane + GSH <=> 2-(S-Glutathionyl)acetyl chloride + H+ + Cl-  (cytosol)
   Genes: sar:SAR0971 or sjp:SJA_C1-19860

4. Trichloroethene:Glutathione S-(1,2-Dichlorovinyl)Transferase (rxn04903_c), EC 2.5.1.18
   TCE + GSH <=> DCVG + H+ + Cl-  (cytosol)
   Genes: sar:SAR0971 or sjp:SJA_C1-19860

5. 2-(S-Glutathionyl)Acetyl-Chloride:Glutathione 2-(S-Glutathionyl)Acetyltransferase (rxn07181_c), EC 2.5.1.18
   GSH + 2-(S-Glutathionyl)acetyl chloride <=> 2-(S-Glutathionyl)acetyl glutathione + H+ + Cl-  (cytosol)
   Genes: sar:SAR0971 or sjp:SJA_C1-19860

6. Chloroacetyl-Chloride:Glutathione S-Chloroacetyltransferase (rxn04896_c), EC 2.5.1.18
   Chloroacetyl chloride + GSH <=> S-(2-Chloroacetyl)glutathione + H+ + Cl-  (cytosol)
   Genes: sar:SAR0971 or sjp:SJA_C1-19860

7. 1-Nitro-5-Hydroxy-6-Glutathionyl-5,6-Dihydronaphthalene Glutathione-Lyase (Epoxide-Forming) (rxn04832_c), EC 2.5.1.18
   1-Nitronaphthalene-5,6-oxide + GSH <=> 1-Nitro-5-hydroxy-6-glutathionyl-5,6-dihydronaphthalene  (cytosol)
   Genes: sar:SAR0971 or sjp:SJA_C1-19860

8. 1-Nitro-7-Hydroxy-8-Glutathionyl-7,8-Dihydronaphthalene Glutathione-Lyase (Epoxide-Forming) (rxn04830_c), EC 2.5.1.18
   1-Nitronaphthalene-7,8-oxide + GSH <=> 1-Nitro-7-hydroxy-8-glutathionyl-7,8-dihydronaphthalene  (cytosol)
   Genes: sar:SAR0971 or sjp:SJA_C1-19860

9. 2,3-Dihydro-2-S-Glutathionyl-3-Hydroxy Bromobenzene Glutathione-Lyase (Epoxide-Forming) (rxn04873_c), EC 2.5.1.18
   Bromobenzene-2,3-oxide + GSH <=> 2,3-Dihydro-2-S-glutathionyl-3-hydroxy bromobenzene  (cytosol)
   Genes: sar:SAR0971 or sjp:SJA_C1-19860

10. 7,8-dihydro-7-hydroxy-8-S-glutathionyl-benzo[a]pyrene hydrolase (rxn15652_c), EC 2.5.1.18
   Benzo[a]pyrene-cis-7,8-dihydrodiol + GSH <=> 7,8-Dihydro-7-hydroxy-8-S-glutathionyl-benzo[a]pyrene + H2O  (cytosol)
   Genes: sar:SAR0971 or sjp:SJA_C1-19860

11. (1S)-Hydroxy-(2S)-Glutathionyl-1,2-Dihydronaphthalene Glutathione-Lyase (Epoxide-Forming) (rxn04811_c), EC 2.5.1.18
   (1S,2R)-Naphthalene epoxide + GSH <=> (1S)-Hydroxy-(2S)-glutathionyl-1,2-dihydronaphthalene  (cytosol)
   Genes: sar:SAR0971 or sjp:SJA_C1-19860

12. S-(2,2-Dichloro-1-Hydroxy)Ethyl-Glutathione 2,2-Dichloroacetaldehyde-Lyase (Glutathione-Forming) (rxn04894_c), EC 2.5.1.18
   2,2-Dichloroacetaldehyde + GSH <=> S-(2,2-Dichloro-1-hydroxy)ethyl glutathione  (cytosol)
   Genes: sar:SAR0971 or sjp:SJA_C1-19860

13. 4,5-Dihydro-4-Hydroxy-5-S-Glutathionyl-Benzo[A]Pyrene Glutathione-Lyase (Epoxide-Forming) (rxn04886_c), EC 2.5.1.18
   Benzo[a]pyrene-4,5-oxide + GSH <=> 4,5-Dihydro-4-hydroxy-5-S-glutathionyl-benzo[a]pyrene  (cytosol)
   Genes: sar:SAR0971 or sjp:SJA_C1-19860

14. 2-Bromoacetaldehyde:Glutathione S-(Formylmethyl)Transferase (rxn31883_c), EC 2.5.1.18
   2-Bromoacetaldehyde + GSH <=> HBr + S-(Formylmethyl)glutathione + H+  (cytosol)
   Genes: sar:SAR0971 or sjp:SJA_C1-19860

15. 1,2-Dibromoethane:Glutathione Ethylenetransferase (rxn32152_c), EC 2.5.1.18
   1,2-Dibromoethane + GSH <=> Glutathione episulfonium ion + H+ + 2 HBr  (cytosol)
   Genes: sar:SAR0971 or sjp:SJA_C1-19860

16. (1R)-Glutathionyl-(2R)-Hydroxy-1,2-Dihydronaphthalene Glutathione-Lyase (Epoxide-Forming) (rxn04810_c), EC 2.5.1.18
   GSH + (1S,2R)-Naphthalene epoxide <=> (1R)-Glutathionyl-(2R)-hydroxy-1,2-dihydronaphthalene  (cytosol)
   Genes: sar:SAR0971 or sjp:SJA_C1-19860

17. 3,4-Dihydro-3-Hydroxy-4-S-Glutathionyl Bromobenzene Glutathione-Lyase (Epoxide-Forming) (rxn04872_c), EC 2.5.1.18
   Bromobenzene-3,4-oxide + GSH <=> 3,4-Dihydro-3-hydroxy-4-S-glutathionyl bromobenzene  (cytosol)
   Genes: sar:SAR0971 or sjp:SJA_C1-19860

18. 1-Nitro-5-Glutathionyl-6-Hydroxy-5,6-Dihydronaphthalene Glutathione-Lyase (Epoxide-Forming) (rxn04833_c), EC 2.5.1.18
   GSH + 1-Nitronaphthalene-5,6-oxide <=> 1-Nitro-5-glutathionyl-6-hydroxy-5,6-dihydronaphthalene  (cytosol)
   Genes: sar:SAR0971 or sjp:SJA_C1-19860

19. (1R)-Hydroxy-(2R)-Glutathionyl-1,2-Dihydronaphthalene Glutathione-Lyase (Epoxide-Forming) (rxn04809_c), EC 2.5.1.18
   (1R,2S)-Naphthalene epoxide + GSH <=> (1R)-Hydroxy-(2R)-glutathionyl-1,2-dihydronaphthalene  (cytosol)
   Genes: sar:SAR0971 or sjp:SJA_C1-19860

20. 1-Nitro-7-Glutathionyl-8-Hydroxy-7,8-Dihydronaphthalene Glutathione-Lyase (Epoxide-Forming) (rxn04831_c), EC 2.5.1.18
   GSH + 1-Nitronaphthalene-7,8-oxide <=> 1-Nitro-7-glutathionyl-8-hydroxy-7,8-dihydronaphthalene  (cytosol)
   Genes: sar:SAR0971 or sjp:SJA_C1-19860

Genes: lpt:zj316_0295, smu:SMU_1867c, sar:SAR0971, sjp:SJA_C1-19860